One subsystem of Bacteroides ovatus ATCC 8483 (Tharos-ux/miscoto_tp), a genome-scale metabolic model of Bacteroides ovatus ATCC 8483: 4 reactions and 7 genes.

- proton + Oxaloacetate => carbon dioxide + pyruvate in the cytosol. oxaloacetate decarboxylase (EC 1.1.1.38, 1.1.1.40, 4.1.1.3), encoded by 0000000.0.peg.3787 or (0000000.0.peg.3796 and 0000000.0.peg.3797 and 0000000.0.peg.3798) or 0000000.0.peg.4466.
- ATP + D-glycerate => proton + ADP + 3-Phospho-D-glycerate in the cytosol. ATP:(R)-glycerate 3-phosphotransferase Glycine, serine and threonine metabolism EC:2.7.1.31, encoded by 0000000.0.peg.754.
- Nicotinamide adenine dinucleotide phosphate + Isocitrate <=> proton + Nicotinamide adenine dinucleotide phosphate - reduced + oxalatosuccinate(3-) in the cytosol. Isocitrate:NADP+ oxidoreductase (decarboxylating) Citrate cycle (TCA cycle) EC:1.1.1.42, encoded by 0000000.0.peg.2788.
- proton + oxalatosuccinate(3-) => 2-Oxoglutarate + carbon dioxide in the cytosol. Oxalosuccinate:NADP+ oxidoreductase (decarboxylating) Citrate cycle (TCA cycle) EC:1.1.1.42, encoded by 0000000.0.peg.2788.

Subsystem: Unassigned